One subsystem of Path2Models BMID000000141815, a genome-scale metabolic model of Methanothermococcus okinawensis (strain DSM 14208 / JCM 11175 / IH1): 19 reactions and 29 genes.
The model assigns no subsystems; reactions are grouped by the KEGG pathway of their KEGG reaction, so a group may be only a fragment of its pathway. Arrows are two-way because the pipeline did not curate directions.

1. oxalosuccinate carboxy-lyase (2-oxoglutarate-forming), EC 1.1.1.41, 1.1.1.42, 4.1.1.-
   H(+) + oxalatosuccinate(3-) <-> CO(2) + 2-oxoglutarate  (intracellular)

2. 2-oxoglutarate:ferredoxin oxidoreductase (decarboxylating), EC 1.2.7.3
   2 H(+) + CO(2) + 2 reduced ferredoxin + succinyl-CoA(5-) <-> CoA + 2 oxidized ferredoxin + 2-oxoglutarate  (intracellular)
   Genes: METOK_RS00730 or METOK_RS00735 or METOK_RS03725 or METOK_RS04180 or METOK_RS05085

3. R00621, EC 1.2.4.2
   2 H(+) + 2-oxoglutarate + Thiamine diphosphate <-> CO(2) + 3-Carboxy-1-hydroxypropyl-ThPP  (intracellular)
   Genes: METOK_RS00730 or METOK_RS00735 or METOK_RS03725 or METOK_RS04180 or METOK_RS05085

4. R03316, EC 1.2.4.2
   [Dihydrolipoyllysine-residue succinyltransferase] S-succinyldihydrolipoyllysine + Thiamine diphosphate <-> 3-Carboxy-1-hydroxypropyl-ThPP + Enzyme N6-(lipoyl)lysine  (intracellular)
   Genes: METOK_RS00730 or METOK_RS00735 or METOK_RS03725 or METOK_RS04180 or METOK_RS05085

5. enzyme N6-(dihydrolipoyl)lysine:NAD+ oxidoreductase, EC 1.8.1.4
   H(+) + NADH(2-) + Enzyme N6-(lipoyl)lysine <-> dihydrolipoylprotein + NAD(+)  (intracellular)
   Genes: METOK_RS05085 or METOK_RS00730 or METOK_RS00735 or METOK_RS03725 or METOK_RS04180 or porB or porA or porD or METOK_RS04810

6. succinyl-CoA:enzyme N6-(dihydrolipoyl)lysine S-succinyltransferase, EC 2.3.1.61
   dihydrolipoylprotein + succinyl-CoA(5-) <-> CoA + [Dihydrolipoyllysine-residue succinyltransferase] S-succinyldihydrolipoyllysine  (intracellular)
   Genes: METOK_RS00730 or METOK_RS00735 or METOK_RS03725 or METOK_RS04180 or METOK_RS05085

7. acetyl-CoA:enzyme N6-(dihydrolipoyl)lysine S-acetyltransferase, EC 2.3.1.12
   dihydrolipoylprotein + acetyl-CoA(4-) <-> CoA + [Dihydrolipoyllysine-residue acetyltransferase] S-acetyldihydrolipoyllysine  (intracellular)
   Genes: METOK_RS05085 or porB or porA or porD or METOK_RS04810

8. R03270, EC 1.2.4.1
   H(+) + [Dihydrolipoyllysine-residue acetyltransferase] S-acetyldihydrolipoyllysine + Thiamine diphosphate <-> 2-Hydroxyethyl-ThPP + Enzyme N6-(lipoyl)lysine  (intracellular)
   Genes: METOK_RS05085 or porB or porA or porD or METOK_RS04810

9. pyruvate:thiamin diphosphate acetaldehydetransferase (decarboxylating), EC 1.2.4.1, 2.2.1.6, 4.1.1.1
   H(+) + H(+) + pyruvate + Thiamine diphosphate <-> CO(2) + 2-Hydroxyethyl-ThPP  (intracellular)
   Genes: METOK_RS01215 or ilvN or METOK_RS08175 or METOK_RS05085 or porB or porA or porD or METOK_RS04810

10. pyruvate:ferredoxin 2-oxidoreductase (CoA-acetylating), EC 1.2.7.-, 1.2.7.1
   H(+) + CO(2) + reduced ferredoxin + acetyl-CoA(4-) <-> CoA + oxidized ferredoxin + pyruvate  (intracellular)
   Genes: porB or porA or porD or METOK_RS04810 or METOK_RS05085 or MetaCyc_GHB9_976_MONOMER or MetaCyc_GHB9_974_MONOMER or MetaCyc_GHB9_975_MONOMER or MetaCyc_GHB9_977_MONOMER

11. Pyruvate:carbon-dioxide ligase (ADP-forming), EC 6.4.1.1
   pyruvate + ATP + bicarbonate <-> H(+) + oxaloacetate + ADP + phosphate  (intracellular)
   Genes: oadA or MetaCyc_GHB9_545_MONOMER or MetaCyc_GHB9_546_MONOMER

12. (S)-malate:NAD+ oxidoreductase, EC 1.1.1.299, 1.1.1.37, 1.1.1.38
   H(+) + NADH(2-) + oxaloacetate <-> NAD(+) + (S)-malate  (intracellular)
   Genes: METOK_RS04540 or MetaCyc_GHB9_921_MONOMER

13. (S)-malate hydro-lyase (fumarate-forming), EC 4.2.1.2
   H2O + fumarate(2-) <-> (S)-malate  (intracellular)
   Genes: METOK_RS02615 or METOK_RS04490 or MetaCyc_GHB9_533_MONOMER or MetaCyc_GHB9_911_MONOMER

14. acetyl-CoA:oxaloacetate C-acetyltransferase (thioester-hydrolysing), EC 2.3.3.1, 2.3.3.3, 4.1.3.7
   H2O + acetyl-CoA(4-) + oxaloacetate <-> H(+) + CoA + citrate  (intracellular)

15. citrate hydro-lyase (cis-aconitate-forming), EC 4.2.1.3, 4.2.1.4
   H2O + cis-aconitate(3-) <-> citrate  (intracellular)

16. Succinate:CoA ligase (ADP-forming), EC 6.2.1.4, 6.2.1.5
   ADP + phosphate + succinyl-CoA(5-) <-> CoA + succinate(2-) + ATP  (intracellular)
   Genes: sucC or sucD

17. Succinate:CoA ligase (GDP-forming), EC 6.2.1.4
   H(+) + CoA + succinate(2-) + GTP <-> GDP(2-) + phosphate + succinyl-CoA(5-)  (intracellular)
   Genes: sucC or sucD

18. Succinate:CoA ligase (IDP-forming), EC 6.2.1.4
   H(+) + phosphate + IDP + succinyl-CoA(5-) <-> CoA + succinate(2-) + ITP(3-)  (intracellular)
   Genes: sucC or sucD

19. Succinate:ubiquinone oxidoreductase, EC 1.3.5.1
   succinate(2-) + Ubiquinone <-> Ubiquinol + fumarate(2-)  (intracellular)
   Genes: tfrA or tfrB

Subsystem: Citrate cycle (TCA cycle)